One subsystem of Model Exported from COBRA Toolbox (emilpaulitz/PCM), a genome-scale metabolic model of Arabidopsis thaliana: 8 reactions and 28 genes.

- alpha-D-Glucose 6-phosphate <=> 2 H+, proton + beta-D-glucose 6-phosphate in the chloroplast. alpha-D-Glucose 6-phosphate ketol-isomerase (EC 5.3.1.9, 5.1.3.15), encoded by PGI1 [AT4G24620] or lcl_NC_003075.7_prot_NP_001078444.1_4396 or lcl_NC_003075.7_prot_NP_194193.2_4395.
- ThPP, Thiamine pyrophosphate + 2 H+, proton + Xylulose 5-phosphate <=> Glyceraldehyde 3-phosphate + alpha,beta-Dihydroxyethyl-TPP in the chloroplast. D-xylulose-5-phosphate:thiamin diphosphate glycolaldehydetransferase; (EC 2.2.1.1), encoded by AT2G45290 or AT3G60750 or lcl_NC_003071.7_prot_NP_001324258.1_7017 or lcl_NC_003071.7_prot_NP_566041.2_7018 or lcl_NC_003074.8_prot_NP_001190145.1_8944 or lcl_NC_003074.8_prot_NP_567103.1_8943.
- 2 H+, proton + Glyceraldehyde 3-phosphate + Sedoheptulose 7-phosphate <=> D-Fructose 6-phosphate + Erythrose 4-phosphate in the chloroplast. sedoheptulose-7-phosphate:D-glyceraldehyde-3-phosphate glyceronetransferase (EC 2.2.1.2), encoded by TRA2 [AT5G13420] or lcl_NC_003076.8_prot_NP_196846.1_2236.
- alpha-D-Glucose 6-phosphate <=> D-Fructose 6-phosphate in the chloroplast. alpha-D-Glucose 6-phosphate ketol-isomerase (EC 5.3.1.9), encoded by PGI1 [AT4G24620] or lcl_NC_003075.7_prot_NP_001078444.1_4396 or lcl_NC_003075.7_prot_NP_194193.2_4395.
- ThPP, Thiamine pyrophosphate + 2 H+, proton + Sedoheptulose 7-phosphate <=> D-Ribose 5-phosphate + alpha,beta-Dihydroxyethyl-TPP in the chloroplast. D-sedoheptulose-7-phosphate:thiamin diphosphate glycolaldehydetransferase (EC 2.2.1.1), encoded by AT2G45290 or AT3G60750 or lcl_NC_003071.7_prot_NP_001324258.1_7017 or lcl_NC_003071.7_prot_NP_566041.2_7018 or lcl_NC_003074.8_prot_NP_001190145.1_8944 or lcl_NC_003074.8_prot_NP_567103.1_8943.
- D-Ribose 5-phosphate <=> Ribulose 5-phosphate in the chloroplast. D-ribose-5-phosphate aldose-ketose-isomerase (EC 5.3.1.6), encoded by EMB3119 [AT3G04790] or AT5G44520 or lcl_NC_003074.8_prot_NP_187130.1_750 or lcl_NC_003076.8_prot_NP_001331391.1_6588 or lcl_NC_003076.8_prot_NP_199265.1_6589.
- Ribulose 5-phosphate <=> Xylulose 5-phosphate in the chloroplast. D-Ribulose-5-phosphate 3-epimerase (EC 5.1.3.1), encoded by RPE [AT5G61410] or lcl_NC_003076.8_prot_NP_200949.1_9757 or lcl_NC_003076.8_prot_NP_851240.1_9758.
- NADP+ + beta-D-glucose 6-phosphate => NADPH + H+, proton + Glucono-delta-lactone-6-phosphate in the chloroplast. beta-D-glucose-6-phosphate:NADP+ 1-oxoreductase (EC 1.1.1.49), encoded by G6PD4 [AT1G09420] or G6PD3 [AT1G24280] or G6PD2 [AT5G13110] or G6PD1 [AT5G35790] or lcl_NC_003070.9_prot_NP_001184947.1_1769 or lcl_NC_003070.9_prot_NP_173838.1_4572 or lcl_NC_003070.9_prot_NP_563844.1_1768 or lcl_NC_003076.8_prot_NP_196815.2_2178 or lcl_NC_003076.8_prot_NP_198428.1_5092.

Subsystem: Oxidative phosphate pentose cycle